131 (SBRG/bigg_models), a genome-scale metabolic model of an organism or community that the file does not name: subsystems with one or two reactions

Transport Outer Membrane
- H+ [periplasm] + Salmochelin-S4-Fe-III [extracellular] → H+ [cytosol] + Salmochelin-S4-Fe-III [periplasm]. Salmochelin S4 Fe III transport via ton system extracellular, encoded by (EcE24377A_0603 or EcE24377A_2451) and (EcE24377A_1410 and EcE24377A_3474 and EcE24377A_3475).

Histidine metabolism
- Urocanate + H2O → 4-Imidazolone-5-propanoate in the cytosol. UROCANH, no gene assigned. Closed in the default model.

1 2 Propanediol Catabolism
- Propanal + NAD+ + CoA ⇌ Propanoyl-CoA + NADH + H+ in the cytosol. Methylmalonate-semialdehyde dehydrogenase (propanol) (EC 1.2.1.87), encoded by EcE24377A_2292.
- H+ + NADH + Propanal ⇌ NAD+ + 1-Propanol in the cytosol. Alcohol dehydrogenase Propanal (EC 1.1.1.1, 1.1.1.2, 1.1.1.202), encoded by EcE24377A_2293.

Translation
- 2 H+ + alpha-D-Ribose 5-phosphate + Uracil → Pseudouridine 5-phosphate + H2O in the cytosol. Pseudouridylate synthase, encoded by EcE24377A_2880.

Phenylalanine Metabolism
- Phenylacetyl-CoA + O2 + H2 → 1,2-Dihydroxy-1,2-dihydrophenylacetyl-CoA in the cytosol. Phenylacetyl-CoA oxygenase/reductase, encoded by EcE24377A_1575 and EcE24377A_1577 and EcE24377A_1574 and EcE24377A_1576 and EcE24377A_1573.

Tryptophan metabolism
- 2-Oxoglutarate + L-Tryptophan ⇌ L-Glutamate + Indolepyruvate in the cytosol. Tryptophan transaminase (EC 2.6.1.27), encoded by EcE24377A_4606 or EcE24377A_4606.

Glycerolipid Metabolism
- Glycerol → H2O + 3-Hydroxypropanal in the cytosol. Glycerol dehydratase (EC 4.2.1.30), encoded by EcE24377A_2282 and EcE24377A_2281 and EcE24377A_2283.

purine metabolism
- ATP + dAMP ⇌ dADP + ADP in the cytosol. DAMPK, encoded by EcE24377A_0513.

penicillin breakdown
- 6 Aminopenicillanic acid [extracellular] ⇌ 6 Aminopenicillanic acid [periplasm]. 6 aminopenicillanic acid transport via outer membrane porin, encoded by EcE24377A_0273 or EcE24377A_1029 or EcE24377A_1560 or EcE24377A_2514.
- Penicillin G [extracellular] ⇌ Penicillin G [periplasm]. Penicillin transport via outer membrane porin, encoded by EcE24377A_0273 or EcE24377A_1029 or EcE24377A_1560 or EcE24377A_2514.

Lipopolysaccharide Biosynthesis Recycling
- periplasmic lipid A binding protein + 1' Phosphoethanolamin lipidIVa → 1' Phosphoethanolamin lipidIVa in the periplasm. Phosphoethanolamine lipid IVa transport via vector periplasm to extracellular, encoded by (EcE24377A_3689 and EcE24377A_4834 and EcE24377A_4835) or (EcE24377A_3689 and EcE24377A_4834 and EcE24377A_4835 and EcE24377A_3687).
- 1' Phosphoethanolamin lipidIVa [periplasm] → periplasmic lipid A binding protein [periplasm] + 1' Phosphoethanolamin lipidIVa [extracellular]. Phosphoethanolamine lipid IVa transport via vector periplasm to extracellular, encoded by EcE24377A_0058 and EcE24377A_0667.